Reactions with no subsystem in Liquorilactobacillus aquaticus DSM 21051 (part 1 of 2)
Subsystem of Lactobacillus aquaticus DSM 21051 (Tjmoutinho/Lactobacillus), a genome-scale metabolic model of Liquorilactobacillus aquaticus DSM 21051. It holds 279 reactions and 206 genes.

1. N-Acyl-L-aspartate amidohydrolase (rxn00390_c), EC 3.5.1.15
   H2O + N-Acyl-L-aspartate <=> L-Aspartate + Carboxylic acid  (cytosol)
   Genes: 1423725_._3_._peg_._97

2. aminopeptidase (rxn12637_c), EC 3.4.13.18
   H2O + gly-asp-L <=> Glycine + L-Aspartate  (cytosol)
   Genes: 1423725_._3_._peg_._25 or 1423725_._3_._peg_._751

3. Gly-Phe aminopeptidase (rxn12846_c), EC 3.4.11.2
   H2O + Gly-Phe <=> Glycine + L-Phenylalanine  (cytosol)
   Genes: 1423725_._3_._peg_._25 or 1423725_._3_._peg_._751

4. aminopeptidase (rxn12641_c), EC 3.4.13.18
   H2O + L-alanylglycine <=> Glycine + L-Alanine  (cytosol)
   Genes: 1423725_._3_._peg_._25 or 1423725_._3_._peg_._751

5. Gly-Try aminopeptidase (rxn12847_c), EC 3.4.11.2
   H2O + Gly-Tyr <=> Glycine + L-Tyrosine  (cytosol)
   Genes: 1423725_._3_._peg_._25 or 1423725_._3_._peg_._751

6. aminopeptidase (rxn12646_c), EC 3.4.13.18
   H2O + Gly-Gln <=> Glycine + L-Glutamine  (cytosol)
   Genes: 1423725_._3_._peg_._25 or 1423725_._3_._peg_._751

7. Gly-Cys aminopeptidase (rxn12844_c), EC 3.4.11.2
   H2O + Gly-Cys <=> Glycine + L-Cysteine  (cytosol)
   Genes: 1423725_._3_._peg_._25 or 1423725_._3_._peg_._751

8. methionyl aminopeptidase (rxn12634_c)
   H2O + gly-glu-L <=> L-Glutamate + Glycine  (cytosol)
   Genes: 1423725_._3_._peg_._25 or 1423725_._3_._peg_._751

9. 10-Formyltetrahydrofolate:L-glutamate ligase (ADP-forming) (rxn01210_c), EC 6.3.2.12, 6.3.2.17
   ATP + L-Glutamate + 10-Formyltetrahydrofolate => ADP + Phosphate + H+ + 10-Formyl-THF-L-glutamate  (cytosol)
   Genes: (1423725_._3_._peg_._1617 or 1423725_._3_._peg_._620) and (1423725_._3_._peg_._1617 or 1423725_._3_._peg_._620)

10. methionyl aminopeptidase (rxn12640_c)
   H2O + ala-L-glu-L <=> L-Glutamate + L-Alanine  (cytosol)
   Genes: 1423725_._3_._peg_._25 or 1423725_._3_._peg_._751

11. 4-Hydroxy-L-glutamate:2-oxoglutarate aminotransferase (rxn02339_c), EC 2.6.1.23
   2-Oxoglutarate + 4-Hydroxy-L-glutamate <=> L-Glutamate + 4-Hydroxy-2-oxoglutarate  (cytosol)
   Genes: 1423725_._3_._peg_._1527 or 1423725_._3_._peg_._1586 or 1423725_._3_._peg_._2257 or 1423725_._3_._peg_._2273 or 1423725_._3_._peg_._240

12. ATP:L-glutamate 1-phosphotransferase (rxn00181_c), EC 2.7.2.13
   ATP + L-Glutamate + H+ <=> ADP + L-Glutamyl 1-phosphate  (cytosol)
   Genes: 1423725_._3_._peg_._1363

13. GramPositiveBiomass auto biomass (bio1)
   41.2914 ATP + 0.00793966 NAD + 0.00793966 NADP + 0.00793966 CoA + 0.00793966 FAD + 0.00793966 Pyridoxal phosphate + 0.00793966 S-Adenosyl-L-methionine + 0.261005 L-Glutamate + 0.00793966 Heme + 0.00793966 Mn2+ + 0.409331 Glycine + 0.00793966 Zn2+ + 0.267561 L-Alanine + 0.0424026 GTP + 0.323695 L-Lysine + 0.148326 L-Aspartate + 0.00793966 GSH + 0.00793966 Sulfate + 0.193398 L-Arginine + 0.0261242 CTP + 0.261005 L-Glutamine + 0.216753 L-Serine + 0.00793966 TPP + 0.00793966 Cu2+ + 0.113498 L-Methionine + 0.0282247 UTP + 0.00793966 Ca2+ + 0.0544956 L-Tryptophan + 0.176189 L-Phenylalanine + 41.257 H+ + 0.11104 L-Tyrosine + 0.056954 L-Cysteine + 0.00793966 Tetrahydrofolate + 0.00793966 Cl- + 0.34746 L-Leucine + 0.0168276 dATP + 0.00793966 Putrescine + 0.0819482 L-Histidine + 0.161028 L-Proline + 0.148326 L-Asparagine + 0.00793966 Co2+ + 0.307716 L-Valine + 0.186842 L-Threonine + 0.00793966 Calomide + 0.00793966 10-Formyltetrahydrofolate + 0.00793966 K+ + 0.00793966 Riboflavin + 0.0100493 dGTP + 0.00793966 Mg + 0.00793966 Spermidine + 0.270429 L-Isoleucine + 0.00793966 5-Methyltetrahydrofolate + 0.0100493 dCTP + 0.0168276 TTP + 0.00793966 Siroheme + 0.00180606 Bactoprenyl diphosphate + 0.00793966 Fe2+ + 0.00793966 fe3 + 0.00180606 tcam + 0.00793966 ACP + 0.00793966 2-Demethylmenaquinone 8 + 0.00793966 Menaquinone 8 + 0.00858713 phosphatidylethanolamine dioctadecanoyl + 0.00858713 Phosphatidylglycerol dioctadecanoyl + 0.00793966 Ubiquinone-8 + 0.00180606 Peptidoglycan polymer (n subunits) + 0.00180606 glycerol teichoic acid (n=45), linked, unsubstituted + 0.00180606 glycerol teichoic acid (n=45), linked, D-ala substituted + 0.00180606 glycerol teichoic acid (n=45), linked, glucose substituted + 0.00858713 Diisoheptadecanoylphosphatidylethanolamine + 0.00858713 Dianteisoheptadecanoylphosphatidylethanolamine + 0.00858713 Diisoheptadecanoylphosphatidylglycerol + 0.00858713 Dianteisoheptadecanoylphosphatidylglycerol + 0.00180606 Stearoyllipoteichoic acid (n=24), linked, unsubstituted + 0.00180606 Isoheptadecanoyllipoteichoic acid (n=24), linked, unsubstituted + 0.00180606 Anteisoheptadecanoyllipoteichoic acid (n=24), linked, unsubstituted + 0.00180606 Stearoyllipoteichoic acid (n=24), linked, glucose substituted + 0.00180606 Isoheptadecanoyllipoteichoic acid (n=24), linked, glucose substituted + 0.00180606 Anteisoheptadecanoyllipoteichoic acid (n=24), linked, glucose substituted + 0.00180606 Stearoyllipoteichoic acid (n=24), linked, N-acetyl-D-glucosamine + 0.00180606 Isoheptadecanoyllipoteichoic acid (n=24), linked, N-acetyl-D-glucosamine + 0.00180606 Anteisoheptadecanoyllipoteichoic acid (n=24), linked, N-acetyl-D-glucosamine + 0.00180606 Stearoyllipoteichoic acid (n=24), linked, D-alanine substituted + 0.00180606 Isoheptadecanoyllipoteichoic acid (n=24), linked, D-alanine substituted + 0.00180606 Anteisoheptadecanoyllipoteichoic acid (n=24), linked, D-alanine substituted + 0.00858713 Stearoylcardiolipin (B. subtilis) + 0.00858713 Isoheptadecanoylcardiolipin (B. subtilis) + 0.00858713 Anteisoheptadecanoylcardiolipin (B. subtilis) + Protein biosynthesis + DNA replication + RNA transcription => 45.354 H2O + 41.257 ADP + 41.2491 Phosphate + 0.1849 PPi + 0.00793966 Dimethylbenzimidazole + 0.00793966 Cobinamide + Biomass + 0.00793966 apo-ACP + 0.00722423 Peptidoglycan polymer (n-1 subunits)  (cytosol)

14. Peptidoglycan subunit synthesis (rxn10199_c)
   Undecaprenyl-diphospho-N-acetylmuramoyl--N-acetylglucosamine-L-ala-D-glu-meso-2-6-diaminopimeloyl-D-ala-D-ala + Peptidoglycan polymer (n-1 subunits) <=> Bactoprenyl diphosphate + Peptidoglycan polymer (n subunits)  (cytosol)
   Genes: 1423725_._3_._peg_._1581 or 1423725_._3_._peg_._972

15. Teichoic acid (unsubstituted) export (rxn10194_c), EC 3.6.3.40
   Prenol-45n teichoic acid + Peptidoglycan polymer (n-1 subunits) => H+ + Undecaprenylphosphate + glycerol teichoic acid (n=45), linked, unsubstituted  (cytosol)

16. Teichoic acid (glucose substituted) export (rxn10195_c), EC 3.6.3.40
   Prenol-45n teichoic acid-glucose substituted + Peptidoglycan polymer (n-1 subunits) => H+ + Undecaprenylphosphate + glycerol teichoic acid (n=45), linked, glucose substituted  (cytosol)

17. Teichoic acid (D-alanine substituted) export (rxn10196_c), EC 3.6.3.40
   Prenol-45n teichoic acid-alanine substituted + Peptidoglycan polymer (n-1 subunits) => H+ + Undecaprenylphosphate + glycerol teichoic acid (n=45), linked, D-ala substituted  (cytosol)

18. methionyl aminopeptidase (rxn12644_c)
   H2O + ala-L-Thr-L <=> L-Alanine + L-Threonine  (cytosol)
   Genes: 1423725_._3_._peg_._25 or 1423725_._3_._peg_._751

19. aminopeptidase (rxn12639_c), EC 3.4.13.18
   H2O + Ala-Gln <=> L-Alanine + L-Glutamine  (cytosol)
   Genes: 1423725_._3_._peg_._25 or 1423725_._3_._peg_._751

20. aminopeptidase (rxn12633_c), EC 3.4.13.18
   H2O + ala-L-asp-L <=> L-Alanine + L-Aspartate  (cytosol)
   Genes: 1423725_._3_._peg_._25 or 1423725_._3_._peg_._751

21. aminopeptidase (rxn12642_c), EC 3.4.13.18
   H2O + Ala-His <=> L-Alanine + L-Histidine  (cytosol)
   Genes: 1423725_._3_._peg_._25 or 1423725_._3_._peg_._751

22. methionyl aminopeptidase (rxn12636_c)
   H2O + H+ + met-L-ala-L <=> L-Alanine + L-Methionine  (cytosol)
   Genes: 1423725_._3_._peg_._25 or 1423725_._3_._peg_._751

23. aminopeptidase (rxn12635_c), EC 3.4.13.18
   H2O + Gly-Met <=> Glycine + L-Methionine  (cytosol)
   Genes: 1423725_._3_._peg_._25 or 1423725_._3_._peg_._751

24. Gly-Leu aminopeptidase (rxn12845_c), EC 3.4.11.2
   H2O + Gly-Leu <=> Glycine + L-Leucine  (cytosol)
   Genes: 1423725_._3_._peg_._25 or 1423725_._3_._peg_._751

25. Glycodeoxycholate amidohydrolase (rxn03094_c), EC 3.5.1.24
   H2O + Glycodeoxycholate <=> Glycine + Deoxycholate  (cytosol)
   Genes: 1423725_._3_._peg_._50 or 1423725_._3_._peg_._693

26. methionyl aminopeptidase (rxn12645_c)
   H2O + gly-asn-L <=> Glycine + L-Asparagine  (cytosol)
   Genes: 1423725_._3_._peg_._25 or 1423725_._3_._peg_._751

27. Taurodeoxycholate amidohydrolase (rxn03095_c), EC 3.5.1.24
   H2O + Taurodeoxycholate <=> Taurine + Deoxycholate  (cytosol)
   Genes: 1423725_._3_._peg_._50 or 1423725_._3_._peg_._693

28. L-Histidinol:NAD+ oxidoreductase (rxn00859_c), EC 1.1.1.23
   H2O + 2 NAD + L-Histidinol <=> 2 NADH + 3 H+ + L-Histidine  (cytosol)
   Genes: 1423725_._3_._peg_._1788

29. thiazole phosphate synthesis (rxn09310_c)
   ATP + L-Tyrosine + L-Cysteine + 1-deoxy-D-xylulose5-phosphate => H2O + CO2 + PPi + AMP + L-Alanine + 2 H+ + 4-Methyl-5--2-phosphoethyl-thiazole + 4-Hydroxy-benzylalcohol  (cytosol)
   Genes: 1423725_._3_._peg_._188 or 1423725_._3_._peg_._842

30. O-Succinyl-L-homoserine succinate-lyase (adding cysteine) (rxn01816_c), EC 2.5.1.48
   Succinate + H+ + Cystathionine <=> L-Cysteine + O-Succinyl-L-homoserine  (cytosol)
   Genes: 1423725_._3_._peg_._464

31. O-Acylcarnitine acylhydrolase (rxn06062_c), EC 3.1.1.28
   H2O + O-Acylcarnitine <=> Carboxylic acid + H+ + Carnitine  (cytosol)
   Genes: 1423725_._3_._peg_._1335

32. Acyl-CoA hydrolase (rxn05824_c), EC 3.1.2.18, 3.1.2.19, 3.1.2.20
   H2O + Acyl-CoA <=> CoA + Carboxylic acid + 2 H+  (cytosol)
   Genes: 1423725_._3_._peg_._538

33. citrate hydroxymutase (rxn00973_c), EC 4.2.1.3
   Citrate <=> Isocitrate  (cytosol)
   Genes: 1423725_._3_._peg_._499

34. [Acyl-carrier-protein] acetyltransferase (rxn05457_c)
   CoA + Myristoyl-ACP <=> Myristoyl-CoA + ACP  (cytosol)
   Genes: 1423725_._3_._peg_._1308

35. stearyl-ACP:[acyl-carrier-protein] transferase (rxn05459_c), EC 2.3.1.3
   CoA + H+ + Octodecanoyl-ACP <=> strcoa + ACP  (cytosol)
   Genes: 1423725_._3_._peg_._1308

36. 13-methyl-tetra-decanoyl-ACP:[acyl-carrier-protein] transferase (rxn05453_c), EC 2.3.1.0
   CoA + 2 H+ + 13-methyl-tetra-decanoyl-ACP <=> fa3coa + ACP  (cytosol)
   Genes: 1423725_._3_._peg_._1308

37. 2-methylbutanoyl-CoA:[acyl-carrier-protein] transferase (rxn05358_c), EC 2.3.1.0
   2-Methylbutyryl-CoA + ACP <=> CoA + H+ + 2-methylbutyryl-ACP  (cytosol)
   Genes: 1423725_._3_._peg_._1308

38. 4-methyl-3-oxo-hexanoyl-ACP:malonyl-[acyl-carrier-protein] C-acyltransferase (decarboxylating) (rxn05359_c), EC 2.3.1.0
   Malonyl-acyl-carrierprotein- + 2-methylbutyryl-ACP => CO2 + ACP + 4-methyl-3-oxo-hexanoyl-ACP  (cytosol)
   Genes: (1423725_._3_._peg_._1310 or 1423725_._3_._peg_._1458) and 1423725_._3_._peg_._1306

39. 2-methylpropionyl-CoA:[acyl-carrier-protein] transferase (rxn05408_c), EC 2.3.1.0
   Isobutyryl-CoA + ACP <=> CoA + H+ + isobutyryl-ACP  (cytosol)
   Genes: 1423725_._3_._peg_._1308

40. 2-methylpropionyl-ACP:malonyl-[acyl-carrier-protein] C-acyltransferase (decarboxylating) (rxn05409_c), EC 2.3.1.0
   Malonyl-acyl-carrierprotein- + isobutyryl-ACP => CO2 + ACP + 4-methyl-3-oxo-pentanoyl-ACP  (cytosol)
   Genes: (1423725_._3_._peg_._1310 or 1423725_._3_._peg_._1458) and 1423725_._3_._peg_._1306

41. 14-methyl-hexa-decanoyl-ACP:[acyl-carrier-protein] transferase (rxn05452_c), EC 2.3.1.0
   CoA + 2 H+ + 14-methyl-hexa-decanoyl-ACP <=> fa12coa + ACP  (cytosol)
   Genes: 1423725_._3_._peg_._1308

42. anteisoheptadecanoyl-1-acylglycerol-3-phosphate O-acyltransferase (rxn10215_c), EC 2.3.1.51
   fa12coa + 1-anteisoheptadecanoyl-sn-glycerol 3-phosphate => CoA + H+ + 1,2-dianteisoheptadecanoyl-sn-glycerol 3-phosphate  (cytosol)

43. anteisoheptadecanoyl-Diacylglycerol kinase (rxn10254_c), EC 2.7.1.107
   ATP + 1,2-Dianteisoheptadecanoyl-sn-glycerol <=> ADP + 1,2-dianteisoheptadecanoyl-sn-glycerol 3-phosphate  (cytosol)
   Genes: 1423725_._3_._peg_._680

44. anteisoheptadecanoyl-phosphatidate cytidylyltransferase (rxn10221_c), EC 2.7.7.41
   CTP + 1,2-dianteisoheptadecanoyl-sn-glycerol 3-phosphate <=> PPi + H+ + CDP-1,2-dianteisoheptadecanoylglycerol  (cytosol)
   Genes: 1423725_._3_._peg_._728

45. anteisoheptadecanoyl-CDPdiacylglycerol:sn-glycerol-3-phosphate 3-phosphatidyltransferase (rxn10260_c), EC 2.7.8.5
   Glycerol-3-phosphate + CDP-1,2-dianteisoheptadecanoylglycerol <=> CMP + Dianteisoheptadecanoylphosphatidylglycerophosphate  (cytosol)
   Genes: 1423725_._3_._peg_._1324

46. anteisoheptadecanoyl-Phosphatidylglycerophosphate phosphohydrolase (rxn10266_c), EC 3.1.3.27
   H2O + Dianteisoheptadecanoylphosphatidylglycerophosphate => Phosphate + H+ + Dianteisoheptadecanoylphosphatidylglycerol  (cytosol)

47. anteisoheptadecanoyl-cardiolipin synthase (rxn10338_c)
   2 Dianteisoheptadecanoylphosphatidylglycerol => Glycerol + Anteisoheptadecanoylcardiolipin (B. subtilis)  (cytosol)

48. Glycerophosphodiester phosphodiesterase (Glycerophosphoglycerol) (rxn08669_c), EC 3.1.4.46
   H2O + Glycerophosphoglycerol <=> H+ + Glycerol-3-phosphate + Glycerol  (cytosol)
   Genes: 1423725_._3_._peg_._1932

49. isopentadecanoyl-CDPdiacylglycerol:sn-glycerol-3-phosphate 3-phosphatidyltransferase (rxn10262_c), EC 2.7.8.5
   Glycerol-3-phosphate + CDP-1,2-diisopentadecanoylglycerol <=> CMP + Diisopentadecanoylphosphatidylglycerophosphate  (cytosol)
   Genes: 1423725_._3_._peg_._1324

50. anteisopentadecanoyl-CDPdiacylglycerol:sn-glycerol-3-phosphate 3-phosphatidyltransferase (rxn10263_c), EC 2.7.8.5
   Glycerol-3-phosphate + CDP-1,2-dianteisopentadecanoylglycerol <=> CMP + Dianteisopentadecanoylphosphatidylglycerophosphate  (cytosol)
   Genes: 1423725_._3_._peg_._1324

51. Phosphatidylglycerol synthase (n-C16:0) (rxn09111_c), EC 2.7.8.5
   Glycerol-3-phosphate + CDP-1,2-dihexadecanoylglycerol <=> CMP + Phosphatidylglycerophosphate dihexadecanoyl  (cytosol)
   Genes: 1423725_._3_._peg_._1324

52. Phosphatidylglycerol synthase (n-C18:1) (rxn09114_c), EC 2.7.8.5
   Glycerol-3-phosphate + CDP-1,2-dioctadec-11-enoylglycerol <=> CMP + Phosphatidylglycerophosphate dioctadec-11-enoyl  (cytosol)
   Genes: 1423725_._3_._peg_._1324

53. isohexadecanoyl-CDPdiacylglycerol:sn-glycerol-3-phosphate 3-phosphatidyltransferase (rxn10264_c), EC 2.7.8.5
   Glycerol-3-phosphate + CDP-1,2-diisohexadecanoylglycerol <=> CMP + Diisohexadecanoylphosphatidylglycerophosphate  (cytosol)
   Genes: 1423725_._3_._peg_._1324

54. Phosphatidylglycerol synthase (n-C18:0) (rxn09113_c), EC 2.7.8.5
   Glycerol-3-phosphate + CDP-1,2-dioctadecanoylglycerol <=> CMP + Phosphatidylglycerophosphate dioctadecanoyl  (cytosol)
   Genes: 1423725_._3_._peg_._1324

55. Phosphatidylglycerol synthase (n-C14:1) (rxn09110_c), EC 2.7.8.5
   Glycerol-3-phosphate + CDP-1,2-ditetradec-7-enoylglycerol <=> CMP + Phosphatidylglycerophosphate ditetradec-7-enoyl  (cytosol)
   Genes: 1423725_._3_._peg_._1324

56. Phosphatidylglycerol synthase (n-C14:0) (rxn09109_c), EC 2.7.8.5
   Glycerol-3-phosphate + CDP-1,2-ditetradecanoylglycerol <=> CMP + Phosphatidylglycerophosphate ditetradecanoyl  (cytosol)
   Genes: 1423725_._3_._peg_._1324

57. isoheptadecanoyl-CDPdiacylglycerol:sn-glycerol-3-phosphate 3-phosphatidyltransferase (rxn10259_c), EC 2.7.8.5
   Glycerol-3-phosphate + CDP-1,2-diisoheptadecanoylglycerol <=> CMP + Diisoheptadecanoylphosphatidylglycerophosphate  (cytosol)
   Genes: 1423725_._3_._peg_._1324

58. isoheptadecanoyl-Phosphatidylglycerophosphate phosphohydrolase (rxn10265_c), EC 3.1.3.27
   H2O + Diisoheptadecanoylphosphatidylglycerophosphate => Phosphate + H+ + Diisoheptadecanoylphosphatidylglycerol  (cytosol)

59. isoheptadecanoyl-cardiolipin synthase (rxn10337_c)
   2 Diisoheptadecanoylphosphatidylglycerol => Glycerol + Isoheptadecanoylcardiolipin (B. subtilis)  (cytosol)

60. isotetradecanoyl-CDPdiacylglycerol:sn-glycerol-3-phosphate 3-phosphatidyltransferase (rxn10261_c), EC 2.7.8.5
   Glycerol-3-phosphate + CDP-1,2-diisotetradecanoylglycerol <=> CMP + Diisotetradecanoylphosphatidylglycerophosphate  (cytosol)
   Genes: 1423725_._3_._peg_._1324

61. Phosphatidylglycerol synthase (n-C12:0) (rxn09108_c), EC 2.7.8.5
   Glycerol-3-phosphate + CDP-1,2-didodecanoylglycerol <=> CMP + Phosphatidylglycerophosphate didodecanoyl  (cytosol)
   Genes: 1423725_._3_._peg_._1324

62. Phosphatidylglycerol synthase (n-C16:1) (rxn09112_c), EC 2.7.8.5
   Glycerol-3-phosphate + CDP-1,2-dihexadec-9-enoylglycerol <=> CMP + Phosphatidylglycerophosphate dihexadec-9-enoyl  (cytosol)
   Genes: 1423725_._3_._peg_._1324

63. isoheptadecanoyl-glycerol-3-phosphate O-acyltransferase (rxn10205_c), EC 2.3.1.15
   Glycerol-3-phosphate + fa11coa => CoA + 1-isoheptadecanoyl-sn-glycerol 3-phosphate  (cytosol)

64. isoheptadecanoyl-1-acylglycerol-3-phosphate O-acyltransferase (rxn10214_c), EC 2.3.1.51
   fa11coa + 1-isoheptadecanoyl-sn-glycerol 3-phosphate => CoA + H+ + 1,2-diisoheptadecanoyl-sn-glycerol 3-phosphate  (cytosol)

65. isoheptadecanoyl-Diacylglycerol kinase (rxn10253_c), EC 2.7.1.107
   ATP + 1,2-Diisoheptadecanoyl-sn-glycerol <=> ADP + 1,2-diisoheptadecanoyl-sn-glycerol 3-phosphate  (cytosol)
   Genes: 1423725_._3_._peg_._680

66. isoheptadecanoyl-phosphatidate cytidylyltransferase (rxn10220_c), EC 2.7.7.41
   CTP + 1,2-diisoheptadecanoyl-sn-glycerol 3-phosphate <=> PPi + H+ + CDP-1,2-diisoheptadecanoylglycerol  (cytosol)
   Genes: 1423725_._3_._peg_._728

67. isoheptadecanoyl-CDPdiacylglycerol-serine O-phosphatidyltransferase (rxn10226_c), EC 2.7.8.8
   L-Serine + CDP-1,2-diisoheptadecanoylglycerol => CMP + 2 H+ + Diisoheptadecanoylphosphatidylserine  (cytosol)

68. isoheptadecanoyl-phosphatidylserine decarboxylase (rxn10232_c), EC 4.1.1.65
   2 H+ + Diisoheptadecanoylphosphatidylserine => CO2 + Diisoheptadecanoylphosphatidylethanolamine  (cytosol)

69. Lysophospholipase L2 (2-acylglycerophosphotidate, n-C18:0) (rxn08822_c), EC 3.1.1.5
   2 H+ + Glycerol-3-phosphate + ocdca => H2O + 2-octadecanoyl-sn-glycerol 3-phosphate  (cytosol)

70. Phospholipase A1 (phosphatidate, n-C18:0) (periplasm) (rxn09128_c), EC 3.1.1.32
   H+ + ocdca + 2-octadecanoyl-sn-glycerol 3-phosphate => H2O + 1,2-dioctadecanoyl-sn-glycerol 3-phosphate  (cytosol)

71. CDP-diacylglycerol synthetase (n-C18:0) (rxn08311_c), EC 2.7.7.41
   CTP + 1,2-dioctadecanoyl-sn-glycerol 3-phosphate <=> PPi + H+ + CDP-1,2-dioctadecanoylglycerol  (cytosol)
   Genes: 1423725_._3_._peg_._728

72. diacylglycerol kinase (n-C18:0) (rxn08299_c), EC 2.7.1.107
   ATP + 1,2-Diacyl-sn-glycerol dioctadecanoyl <=> ADP + 1,2-dioctadecanoyl-sn-glycerol 3-phosphate  (cytosol)
   Genes: 1423725_._3_._peg_._680

73. anteisoheptadecanoyl-glycerol-3-phosphate O-acyltransferase (rxn10206_c), EC 2.3.1.15
   Glycerol-3-phosphate + fa12coa => CoA + 1-anteisoheptadecanoyl-sn-glycerol 3-phosphate  (cytosol)

74. anteisoheptadecanoyl-CDPdiacylglycerol-serine O-phosphatidyltransferase (rxn10227_c), EC 2.7.8.8
   L-Serine + CDP-1,2-dianteisoheptadecanoylglycerol => CMP + 2 H+ + Dianteisoheptadecanoylphosphatidylserine  (cytosol)

75. anteisoheptadecanoyl-phosphatidylserine decarboxylase (rxn10233_c), EC 4.1.1.65
   2 H+ + Dianteisoheptadecanoylphosphatidylserine => CO2 + Dianteisoheptadecanoylphosphatidylethanolamine  (cytosol)

76. 12-methyl-tetra-decanoyl-ACP:[acyl-carrier-protein] transferase (rxn05451_c), EC 2.3.1.0
   CoA + 2 H+ + 12-methyl-tetra-decanoyl-ACP <=> fa4coa + ACP  (cytosol)
   Genes: 1423725_._3_._peg_._1308

77. 12-methyl-tridecanoyl-ACP:[acyl-carrier-protein] transferase (rxn05455_c), EC 2.3.1.0
   CoA + 2 H+ + 12-methyl-tridecanoyl-ACP <=> fa1coa + ACP  (cytosol)
   Genes: 1423725_._3_._peg_._1308

78. 15-methyl-hexa-decanoyl-ACP:[acyl-carrier-protein] transferase (rxn05454_c), EC 2.3.1.0
   CoA + 2 H+ + 15-methyl-hexa-decanoyl-ACP <=> fa11coa + ACP  (cytosol)
   Genes: 1423725_._3_._peg_._1308

79. 14-methyl-pentadecanoyl-ACP:[acyl-carrier-protein] transferase (rxn05456_c), EC 2.3.1.0
   CoA + 2 H+ + 14-methyl-pentadecanoyl-ACP <=> fa6coa + ACP  (cytosol)
   Genes: 1423725_._3_._peg_._1308

80. 3-methylbutanoyl-CoA:[acyl-carrier-protein] transferase (rxn05383_c), EC 2.3.1.0
   Isovaleryl-CoA + ACP <=> CoA + H+ + isovaleryl-ACP  (cytosol)
   Genes: 1423725_._3_._peg_._1308

81. 3-methylbutanoyl-ACP:malonyl-[acyl-carrier-protein] C-acyltransferase (decarboxylating) (rxn05384_c), EC 2.3.1.0
   Malonyl-acyl-carrierprotein- + isovaleryl-ACP => CO2 + ACP + 5-methyl-3-oxo-hexanoyl-ACP  (cytosol)
   Genes: (1423725_._3_._peg_._1310 or 1423725_._3_._peg_._1458) and 1423725_._3_._peg_._1306

82. 5-methyl-3-oxo-hexanoyl-ACP:NADP+ oxidoreductase (rxn05385_c), EC 1.1.1.0
   NADPH + H+ + 5-methyl-3-oxo-hexanoyl-ACP => NADP + 5-methyl-3-hydroxy-hexanoyl-ACP  (cytosol)

83. 5-methyl-3-hydroxy-hexanoyl-ACP hydro-lyase (rxn05386_c), EC 4.2.1.0
   5-methyl-3-hydroxy-hexanoyl-ACP => H2O + 5-methyl-trans-hex-2-enoyl-ACP  (cytosol)

84. 5-methyl-trans-hex-2-enoyl-ACP:NAD+ oxidoreductase (A-specific) (rxn05439_c), EC 1.3.1.0
   NADH + H+ + 5-methyl-trans-hex-2-enoyl-ACP => NAD + 5-methyl-hexanoyl-ACP  (cytosol)
   Genes: 1423725_._3_._peg_._1300

85. 5-methyl-hexanoyl-ACP:malonyl-[acyl-carrier-protein] C-acyltransferase (decarboxylating) (rxn05388_c), EC 2.3.1.0
   Malonyl-acyl-carrierprotein- + 5-methyl-hexanoyl-ACP => CO2 + ACP + 7-methyl-3-oxo-octanoyl-ACP  (cytosol)
   Genes: (1423725_._3_._peg_._1310 or 1423725_._3_._peg_._1458) and 1423725_._3_._peg_._1306

86. 7-methyl-3-oxo-octanoyl-ACP:NADP+ oxidoreductase (rxn05389_c), EC 1.1.1.0
   NADPH + H+ + 7-methyl-3-oxo-octanoyl-ACP => NADP + 7-methyl-3-hydroxy-octanoyl-ACP  (cytosol)

87. 7-methyl-3-hydroxy-octanoyl-ACP hydro-lyase (rxn05390_c), EC 4.2.1.0
   7-methyl-3-hydroxy-octanoyl-ACP => H2O + 7-methyl-trans-oct-2-enoyl-ACP  (cytosol)

88. 7-methyl-trans-oct-2-enoyl-ACP:NAD+ oxidoreductase (A-specific) (rxn05440_c), EC 1.3.1.0
   NADH + H+ + 7-methyl-trans-oct-2-enoyl-ACP => NAD + 7-methyl-octanoyl-ACP  (cytosol)
   Genes: 1423725_._3_._peg_._1300

89. 7-methyl-octanoyl-ACP:malonyl-[acyl-carrier-protein] C-acyltransferase (decarboxylating) (rxn05392_c), EC 2.3.1.0
   Malonyl-acyl-carrierprotein- + 7-methyl-octanoyl-ACP => CO2 + ACP + 9-methyl-3-oxo-decanoyl-ACP  (cytosol)
   Genes: (1423725_._3_._peg_._1310 or 1423725_._3_._peg_._1458) and 1423725_._3_._peg_._1306

90. 9-methyl-3-oxo-decanoyl-ACP:NADP+ oxidoreductase (rxn05393_c), EC 1.1.1.0
   NADPH + H+ + 9-methyl-3-oxo-decanoyl-ACP => NADP + 9-methyl-3-hydroxy-decanoyl-ACP  (cytosol)

91. 9-methyl-3-hydroxy-decanoyl-ACP hydro-lyase (rxn05394_c), EC 4.2.1.0
   9-methyl-3-hydroxy-decanoyl-ACP => H2O + 9-methyl-trans-dec-2-enoyl-ACP  (cytosol)

92. 9-methyl-trans-dec-2-enoyl-ACP:NAD+ oxidoreductase (A-specific) (rxn05441_c), EC 1.3.1.0
   NADH + H+ + 9-methyl-trans-dec-2-enoyl-ACP => NAD + 9-methyl-decanoyl-ACP  (cytosol)
   Genes: 1423725_._3_._peg_._1300

93. 9-methyl-decanoyl-ACP:malonyl-[acyl-carrier-protein] C-acyltransferase (decarboxylating) (rxn05396_c), EC 2.3.1.0
   Malonyl-acyl-carrierprotein- + 9-methyl-decanoyl-ACP => CO2 + ACP + 11-methyl-3-oxo-dodecanoyl-ACP  (cytosol)
   Genes: (1423725_._3_._peg_._1310 or 1423725_._3_._peg_._1458) and 1423725_._3_._peg_._1306

94. 11-methyl-3-oxo-dodecanoyl-ACP:NADP+ oxidoreductase (rxn05397_c), EC 1.1.1.0
   NADPH + H+ + 11-methyl-3-oxo-dodecanoyl-ACP => NADP + 11-methyl-3-hydroxy-dodecanoyl-ACP  (cytosol)

95. 11-methyl-3-hydroxy-dodecanoyl-ACP hydro-lyase (rxn05398_c), EC 4.2.1.0
   11-methyl-3-hydroxy-dodecanoyl-ACP => H2O + 11-methyl-trans-dodec-2-enoyl-ACP  (cytosol)

96. 11-methyl-trans-dodec-2-enoyl-ACP:NAD+ oxidoreductase (A-specific) (rxn05442_c), EC 1.3.1.0
   NADH + H+ + 11-methyl-trans-dodec-2-enoyl-ACP => NAD + 11-methyl-dodecanoyl-ACP  (cytosol)
   Genes: 1423725_._3_._peg_._1300

97. 11-methyl-dodecanoyl-ACP:malonyl-[acyl-carrier-protein] C-acyltransferase (decarboxylating) (rxn05400_c), EC 2.3.1.0
   Malonyl-acyl-carrierprotein- + 11-methyl-dodecanoyl-ACP => CO2 + ACP + 13-methyl-3-oxo-tetra-decanoyl-ACP  (cytosol)
   Genes: (1423725_._3_._peg_._1310 or 1423725_._3_._peg_._1458) and 1423725_._3_._peg_._1306

98. 13-methyl-3-oxo-tetra-decanoyl-ACP:NADP+ oxidoreductase (rxn05401_c), EC 1.1.1.0
   NADPH + H+ + 13-methyl-3-oxo-tetra-decanoyl-ACP => NADP + 13-methyl-3-hydroxy-tetra-decanoyl-ACP  (cytosol)

99. 13-methyl-3-hydroxy-tetra-decanoyl-ACP hydro-lyase (rxn05402_c), EC 4.2.1.0
   13-methyl-3-hydroxy-tetra-decanoyl-ACP => H2O + 13-methyl-trans-tetra-dec-2-enoyl-ACP  (cytosol)

100. 13-methyl-trans-tetra-dec-2-enoyl-ACP:NAD+ oxidoreductase (A-specific) (rxn05443_c), EC 1.3.1.0
   NADH + H+ + 13-methyl-trans-tetra-dec-2-enoyl-ACP => NAD + 13-methyl-tetra-decanoyl-ACP  (cytosol)
   Genes: 1423725_._3_._peg_._1300

101. 13-methyl-tetra-decanoyl-ACP:malonyl-[acyl-carrier-protein] C-acyltransferase (decarboxylating) (rxn05404_c), EC 2.3.1.0
   Malonyl-acyl-carrierprotein- + 13-methyl-tetra-decanoyl-ACP => CO2 + ACP + 15-methyl-3-oxo-hexa-decanoyl-ACP  (cytosol)
   Genes: (1423725_._3_._peg_._1310 or 1423725_._3_._peg_._1458) and 1423725_._3_._peg_._1306

102. 15-methyl-3-oxo-hexa-decanoyl-ACP:NADP+ oxidoreductase (rxn05405_c), EC 1.1.1.0
   NADPH + H+ + 15-methyl-3-oxo-hexa-decanoyl-ACP => NADP + 15-methyl-3-hydroxy-hexa-decanoyl-ACP  (cytosol)

103. 15-methyl-3-hydroxy-hexa-decanoyl-ACP hydro-lyase (rxn05406_c), EC 4.2.1.0
   15-methyl-3-hydroxy-hexa-decanoyl-ACP => H2O + 15-methyl-trans-hexa-dec-2-enoyl-ACP  (cytosol)

104. 15-methyl-trans-hexa-dec-2-enoyl-ACP:NAD+ oxidoreductase (A-specific) (rxn05444_c), EC 1.3.1.0
   NADH + H+ + 15-methyl-trans-hexa-dec-2-enoyl-ACP => NAD + 15-methyl-hexa-decanoyl-ACP  (cytosol)
   Genes: 1423725_._3_._peg_._1300

105. 4-methyl-3-oxo-hexanoyl-ACP:NADP+ oxidoreductase (rxn05360_c), EC 1.1.1.0
   NADPH + H+ + 4-methyl-3-oxo-hexanoyl-ACP => NADP + 4-methyl-3-hydroxy-hexanoyl-ACP  (cytosol)

106. 4-methyl-3-hydroxy-hexanoyl-ACP hydro-lyase (rxn05361_c), EC 4.2.1.0
   4-methyl-3-hydroxy-hexanoyl-ACP => H2O + 4-methyl-trans-hex-2-enoyl-ACP  (cytosol)

107. 4-methyl-trans-hex-2-enoyl-ACP:NAD+ oxidoreductase (A-specific) (rxn05433_c), EC 1.3.1.0
   NADH + H+ + 4-methyl-trans-hex-2-enoyl-ACP => NAD + 4-methyl-hexanoyl-ACP  (cytosol)
   Genes: 1423725_._3_._peg_._1300

108. 4-methyl-hexanoyl-ACP:malonyl-[acyl-carrier-protein] C-acyltransferase (decarboxylating) (rxn05363_c), EC 2.3.1.0
   Malonyl-acyl-carrierprotein- + 4-methyl-hexanoyl-ACP => CO2 + ACP + 6-methyl-3-oxo-octanoyl-ACP  (cytosol)
   Genes: (1423725_._3_._peg_._1310 or 1423725_._3_._peg_._1458) and 1423725_._3_._peg_._1306

109. 6-methyl-3-oxo-octanoyl-ACP:NADP+ oxidoreductase (rxn05364_c), EC 1.1.1.0
   NADPH + H+ + 6-methyl-3-oxo-octanoyl-ACP => NADP + 6-methyl-3-hydroxy-octanoyl-ACP  (cytosol)

110. 6-methyl-3-hydroxy-octanoyl-ACP hydro-lyase (rxn05365_c), EC 4.2.1.0
   6-methyl-3-hydroxy-octanoyl-ACP => H2O + 6-methyl-trans-oct-2-enoyl-ACP  (cytosol)

111. 6-methyl-trans-oct-2-enoyl-ACP:NAD+ oxidoreductase (A-specific) (rxn05434_c), EC 1.3.1.0
   NADH + H+ + 6-methyl-trans-oct-2-enoyl-ACP => NAD + 6-methyl-octanoyl-ACP  (cytosol)
   Genes: 1423725_._3_._peg_._1300

112. 6-methyl-octanoyl-ACP:malonyl-[acyl-carrier-protein] C-acyltransferase (decarboxylating) (rxn05367_c), EC 2.3.1.0
   Malonyl-acyl-carrierprotein- + 6-methyl-octanoyl-ACP => CO2 + ACP + 8-methyl-3-oxo-decanoyl-ACP  (cytosol)
   Genes: (1423725_._3_._peg_._1310 or 1423725_._3_._peg_._1458) and 1423725_._3_._peg_._1306

113. 8-methyl-3-oxo-decanoyl-ACP:NADP+ oxidoreductase (rxn05368_c), EC 1.1.1.0
   NADPH + H+ + 8-methyl-3-oxo-decanoyl-ACP => NADP + 8-methyl-3-hydroxy-decanoyl-ACP  (cytosol)

114. 8-methyl-3-hydroxy-decanoyl-ACP hydro-lyase (rxn05369_c), EC 4.2.1.0
   8-methyl-3-hydroxy-decanoyl-ACP => H2O + 8-methyl-trans-dec-2-enoyl-ACP  (cytosol)

115. 8-methyl-trans-dec-2-enoyl-ACP:NAD+ oxidoreductase (A-specific) (rxn05435_c), EC 1.3.1.0
   NADH + H+ + 8-methyl-trans-dec-2-enoyl-ACP => NAD + 8-methyl-decanoyl-ACP  (cytosol)
   Genes: 1423725_._3_._peg_._1300

116. 8-methyl-decanoyl-ACP:malonyl-[acyl-carrier-protein] C-acyltransferase (decarboxylating) (rxn05371_c), EC 2.3.1.0
   Malonyl-acyl-carrierprotein- + 8-methyl-decanoyl-ACP => CO2 + ACP + 10-methyl-3-oxo-dodecanoyl-ACP  (cytosol)
   Genes: (1423725_._3_._peg_._1310 or 1423725_._3_._peg_._1458) and 1423725_._3_._peg_._1306

117. 10-methyl-3-oxo-dodecanoyl-ACP:NADP+ oxidoreductase (rxn05372_c), EC 1.1.1.0
   NADPH + H+ + 10-methyl-3-oxo-dodecanoyl-ACP => NADP + 10-methyl-3-hydroxy-dodecanoyl-ACP  (cytosol)

118. 10-methyl-3-hydroxy-dodecanoyl-ACP hydro-lyase (rxn05373_c), EC 4.2.1.0
   10-methyl-3-hydroxy-dodecanoyl-ACP => H2O + 10-methyl-trans-dodec-2-enoyl-ACP  (cytosol)

119. 10-methyl-trans-dodec-2-enoyl-ACP:NAD+ oxidoreductase (A-specific) (rxn05436_c), EC 1.3.1.0
   NADH + H+ + 10-methyl-trans-dodec-2-enoyl-ACP => NAD + 10-methyl-dodecanoyl-ACP  (cytosol)
   Genes: 1423725_._3_._peg_._1300

120. 10-methyl-dodecanoyl-ACP:malonyl-[acyl-carrier-protein] C-acyltransferase (decarboxylating) (rxn05375_c), EC 2.3.1.0
   Malonyl-acyl-carrierprotein- + 10-methyl-dodecanoyl-ACP => CO2 + ACP + 12-methyl-3-oxo-tetra-decanoyl-ACP  (cytosol)
   Genes: (1423725_._3_._peg_._1310 or 1423725_._3_._peg_._1458) and 1423725_._3_._peg_._1306

121. 12-methyl-3-oxo-tetra-decanoyl-ACP:NADP+ oxidoreductase (rxn05376_c), EC 1.1.1.0
   NADPH + H+ + 12-methyl-3-oxo-tetra-decanoyl-ACP => NADP + 12-methyl-3-hydroxy-tetra-decanoyl-ACP  (cytosol)

122. 12-methyl-3-hydroxy-tetra-decanoyl-ACP hydro-lyase (rxn05377_c), EC 4.2.1.0
   12-methyl-3-hydroxy-tetra-decanoyl-ACP => H2O + 12-methyl-trans-tetra-dec-2-enoyl-ACP  (cytosol)

123. 12-methyl-trans-tetra-dec-2-enoyl-ACP:NAD+ oxidoreductase (A-specific) (rxn05437_c), EC 1.3.1.0
   NADH + H+ + 12-methyl-trans-tetra-dec-2-enoyl-ACP => NAD + 12-methyl-tetra-decanoyl-ACP  (cytosol)
   Genes: 1423725_._3_._peg_._1300

124. 12-methyl-tetra-decanoyl-ACP:malonyl-[acyl-carrier-protein] C-acyltransferase (decarboxylating) (rxn05379_c), EC 2.3.1.0
   Malonyl-acyl-carrierprotein- + 12-methyl-tetra-decanoyl-ACP => CO2 + ACP + 14-methyl-3-oxo-hexa-decanoyl-ACP  (cytosol)
   Genes: (1423725_._3_._peg_._1310 or 1423725_._3_._peg_._1458) and 1423725_._3_._peg_._1306

125. 14-methyl-3-oxo-hexa-decanoyl-ACP:NADP+ oxidoreductase (rxn05380_c), EC 1.1.1.0
   NADPH + H+ + 14-methyl-3-oxo-hexa-decanoyl-ACP => NADP + 14-methyl-3-hydroxy-hexa-decanoyl-ACP  (cytosol)

126. 14-methyl-3-hydroxy-hexa-decanoyl-ACP hydro-lyase (rxn05381_c), EC 4.2.1.0
   14-methyl-3-hydroxy-hexa-decanoyl-ACP => H2O + 14-methyl-trans-hexa-dec-2-enoyl-ACP  (cytosol)

127. 14-methyl-trans-hexa-dec-2-enoyl-ACP:NAD+ oxidoreductase (A-specific) (rxn05438_c), EC 1.3.1.0
   NADH + H+ + 14-methyl-trans-hexa-dec-2-enoyl-ACP => NAD + 14-methyl-hexa-decanoyl-ACP  (cytosol)
   Genes: 1423725_._3_._peg_._1300

128. DNA replication (rxn13783_c)
   => DNA replication  (cytosol)
   Genes: 1423725_._3_._peg_._1418 and 1423725_._3_._peg_._1424 and 1423725_._3_._peg_._46 and 1423725_._3_._peg_._523 and 1423725_._3_._peg_._524 and 1423725_._3_._peg_._527 and 1423725_._3_._peg_._528 and 1423725_._3_._peg_._530 and 1423725_._3_._peg_._594 and 1423725_._3_._peg_._595 and 1423725_._3_._peg_._600 and 1423725_._3_._peg_._646 and 1423725_._3_._peg_._655 and 1423725_._3_._peg_._656 and 1423725_._3_._peg_._665 and 1423725_._3_._peg_._817 and 1423725_._3_._peg_._882 and 1423725_._3_._peg_._899 and 1423725_._3_._peg_._948

129. ATP:guanidinoethyyl-methyl-phosphate phosphotransferase (rxn03046_c), EC 2.7.3.7
   ATP + Guanidinoethyl methyl phosphate <=> ADP + H+ + N'-Phosphoguanidinoethyl methyl phosphate  (cytosol)
   Genes: 1423725_._3_._peg_._1632

130. O-Succinylbenzoyl-CoA 1,4-dihydroxy-2-naphthoate-lyase (rxn02898_c), EC 4.1.3.36
   Succinylbenzoyl-CoA => CoA + 1-4-Dihydroxy-2-naphthoate  (cytosol)
   Genes: 1423725_._3_._peg_._493

131. ATP:D-ribose-5-phosphate 1-phosphotransferase (rxn00771_c), EC 2.7.1.18
   ATP + H+ + ribose-5-phosphate <=> ADP + Ribose 1,5-bisphosphate  (cytosol)
   Genes: 1423725_._3_._peg_._1667

132. rxn03463 (rxn03463_c), EC 2.4.99.8
   CMP-N-acetylneuraminate + GT1a <=> CMP + H+ + GQ1  (cytosol)
   Genes: 1423725_._3_._peg_._744

133. ATP:nucleoside-phosphate phosphotransferase (rxn05814_c), EC 2.7.4.4
   ATP + Nucleoside phosphate <=> ADP + NDP  (cytosol)
   Genes: 1423725_._3_._peg_._902

134. myristoyl-lipoteichoic acid synthesis (n=24), unlinked, D-alanine substituted (rxn10317_c)
   24 ATP + 24 D-Alanine + Myristoyllipoteichoic acid (n=24), linked, unsubstituted => 24 PPi + 24 AMP + 50 H+ + Myristoyllipoteichoic acid (n=24), linked, D-alanine substituted  (cytosol)
   Genes: 1423725_._3_._peg_._1282

135. diacylglycerol kinase (n-C14:1) (rxn08296_c), EC 2.7.1.107
   ATP + 1,2-Diacyl-sn-glycerol ditetradec-7-enoyl <=> ADP + 1,2-ditetradec-7-enoyl-sn-glycerol 3-phosphate  (cytosol)
   Genes: 1423725_._3_._peg_._680

136. CDP-diacylglycerol synthetase (n-C14:1) (rxn08308_c), EC 2.7.7.41
   CTP + 1,2-ditetradec-7-enoyl-sn-glycerol 3-phosphate <=> PPi + H+ + CDP-1,2-ditetradec-7-enoylglycerol  (cytosol)
   Genes: 1423725_._3_._peg_._728

137. Formate:dihydrofolate ligase (ADP-forming) (rxn01604_c), EC 6.3.4.17
   ATP + Formate + Dihydrofolate <=> ADP + Phosphate + 10-Formyldihydrofolate  (cytosol)
   Genes: 1423725_._3_._peg_._2136

138. O3-acetyl-L-serine:thiosulfate 2-amino-2-carboxyethyltransferase (reducing, L-cysteine-forming) (rxn05733_c), EC 2.5.1.47, 2.5.1.49
   H2S2O3 + O-Acetyl-L-serine + trdrd => Acetate + H+ + Sulfite + L-Cysteine + trdox  (cytosol)
   Genes: 1423725_._3_._peg_._2302